Lactobacillus plantarum strain CIF17A4 (Tjmoutinho/Lactobacillus): genome-scale metabolic model of Lactiplantibacillus plantarum
File 1590.342.xml in the GitHub repository Tjmoutinho/Lactobacillus.

The model has 1101 reactions, 1156 metabolites and 659 genes. Metabolites by compartment: cytosol 1058, extracellular 98.
The model file names no subsystems; reactions are grouped by the subsystem or pathway that their identifiers have in BiGG, VMH, KEGG or MetaCyc, so a group may be only a fragment of its pathway.

Subsystems (reactions, genes):
- Reactions with no subsystem: 285, 243
- Transport: 106, 121
- Exchange and demand reactions: 99, 0
- Purine metabolism: 46, 39
- Pyrimidine metabolism: 42, 39
- Glycolysis / Gluconeogenesis: 21, 44
- Glycine, serine and threonine metabolism: 21, 30
- Arginine and proline metabolism: 20, 16
- Cysteine and methionine metabolism: 18, 18
- Fatty acid biosynthesis: 18, 5
- Galactose metabolism: 16, 20
- Phenylalanine, tyrosine and tryptophan biosynthesis: 16, 15
- Porphyrin and chlorophyll metabolism: 16, 3
- Amino sugar and nucleotide sugar metabolism: 15, 17
- Alanine, aspartate and glutamate metabolism: 14, 20
- Histidine metabolism: 14, 14
- Pentose phosphate pathway: 13, 19
- Pantothenate and CoA biosynthesis: 11, 8
- One carbon pool by folate: 11, 7
- Folate biosynthesis: 10, 8
- Glycerophospholipid metabolism: 10, 11
- Pentose and glucuronate interconversions: 9, 14
- Terpenoid backbone biosynthesis: 9, 11
- Pyruvate metabolism: 9, 16
- Starch and sucrose metabolism: 8, 14
- Propanoate metabolism: 8, 13
- Riboflavin metabolism: 8, 6
- Thiamine metabolism: 8, 7
- Nicotinate and nicotinamide metabolism: 8, 9
- Peptidoglycan biosynthesis: 7, 5
- Lysine biosynthesis: 7, 4
- Vitamin B6 metabolism: 7, 5
- Fructose and mannose metabolism: 7, 11
- Glyoxylate and dicarboxylate metabolism: 7, 7
- Naphthalene degradation: 7, 6
- Ubiquinone and other terpenoid-quinone biosynthesis: 7, 8
- Primary bile acid biosynthesis: 6, 4
- Anthocyanin biosynthesis: 6, 1
- Glutathione metabolism: 5, 5
- Sphingolipid metabolism: 4, 3
- Streptomycin biosynthesis: 4, 6
- Atrazine degradation: 4, 3
- Geraniol degradation: 4, 2
- Steroid biosynthesis: 4, 1
- Retinol metabolism: 4, 6
- Carbon fixation in photosynthetic organisms: 4, 6
- Methane metabolism: 3, 5
- Phenylalanine metabolism: 3, 4
- beta-Alanine metabolism: 3, 3
- Phosphonate and phosphinate metabolism: 3, 3
- Taurine and hypotaurine metabolism: 3, 5
- Inositol phosphate metabolism: 3, 2
- Lysine degradation: 3, 2
- Aminobenzoate degradation: 3, 2
- Valine, leucine and isoleucine degradation: 3, 1
- superpathway of chorismate metabolism: 3, 2
- Drug metabolism - cytochrome P450: 3, 5
- Tryptophan metabolism: 3, 2
- Glycerolipid metabolism: 3, 8
- D-Glutamine and D-glutamate metabolism: 3, 3
- Limonene and pinene degradation: 2, 1
- Ascorbate and aldarate metabolism: 2, 3
- Arachidonic acid metabolism: 2, 1
- Ether lipid metabolism: 2, 1
- Polycyclic aromatic hydrocarbon degradation: 2, 1
- Chloroalkane and chloroalkene degradation: 2, 5
- Fatty Acid Degradation: 2, 5
- D-Alanine metabolism: 2, 2
- Carotenoid biosynthesis: 2, 2
- Glycosphingolipid biosynthesis - ganglio series: 2, 2
- Benzoate degradation: 2, 2
- Zeatin biosynthesis: 2, 1
- Drug metabolism - other enzymes: 2, 2
- Tyrosine metabolism: 2, 8
- Biosynthesis of siderophore group nonribosomal peptides: 1, 1
- S-adenosyl-L-methionine cycle I: 1, 1
- superpathway of purines degradation in plants: 1, 1
- homospermidine biosynthesis: 1, 1
- (aminomethyl)phosphonate degradation: 1, 1
- Tropane, piperidine and pyridine alkaloid biosynthesis: 1, 1
- 2-deoxy-D-glucose 6-phosphate degradation: 1, 1
- pyruvate fermentation to opines: 1, 1
- 2-O-alpha-mannosyl-D-glycerate degradation: 1, 1
- L-proline biosynthesis II (from arginine): 1, 4
- poly(ribitol phosphate) wall teichoic acid biosynthesis I (B. subtilis): 1, 1
- fructan biosynthesis: 1, 2
- glycerol degradation I: 1, 5
- citrate lyase activation: 1, 1
- Clavulanic acid biosynthesis: 1, 2
- Synthesis and degradation of ketone bodies: 1, 1
- Lipoic acid metabolism: 1, 2
- succinoglycan biosynthesis: 1, 2
- Flavone and flavonol biosynthesis: 1, 2
- Butanoate metabolism: 1, 1
- rubber biosynthesis: 1, 1
- Nitrogen metabolism: 1, 1
- sophoraflavanone G biosynthesis: 1, 1
- galactitol degradation: 1, 1
- glycerol degradation V: 1, 4
- heterolactic fermentation: 1, 2
- ATP biosynthesis: 1, 4
- Citrate cycle (TCA cycle): 1, 1
- Lipopolysaccharide biosynthesis: 1, 1
- superpathway of methylglyoxal degradation: 1, 2
- aerobic respiration I (cytochrome c): 1, 1
- dibenzothiophene desulfurization: 1, 3
- lactose degradation II: 1, 1
- Cyanoamino acid metabolism: 1, 1
- ophiobolin F biosynthesis: 1, 3
- Metabolism of xenobiotics by cytochrome P450: 1, 5
- L-methionine salvage from L-homocysteine: 1, 1
- L-lysine biosynthesis V: 1, 1
- Sesquiterpenoid and triterpenoid biosynthesis: 1, 1
- Styrene degradation: 1, 1
- C5-Branched dibasic acid metabolism: 1, 1
- sedoheptulose bisphosphate bypass: 1, 3
- pentose phosphate pathway (oxidative branch) I: 1, 1
- superpathway of pentose and pentitol degradation: 1, 1
- L-isoleucine degradation I: 1, 0
- enterobacterial common antigen biosynthesis: 1, 0
- superpathway of ergosterol biosynthesis I: 1, 0
- L-leucine degradation I: 1, 0

Biomass reaction GramPositiveBiomass auto biomass: 41.2914 ATP + 0.00793966 NAD + 0.00793966 NADP + 0.00793966 CoA + 0.00793966 FAD + 0.00793966 Pyridoxal phosphate + 0.00793966 S-Adenosyl-L-methionine + 0.261005 L-Glutamate + 0.00793966 Heme + 0.00793966 Mn2+ + 0.409331 Glycine + 0.00793966 Zn2+ + 0.267561 L-Alanine + 0.0424026 GTP + 0.323695 L-Lysine + 0.148326 L-Aspartate + 0.00793966 GSH + 0.00793966 Sulfate + 0.193398 L-Arginine + 0.0261242 CTP + 0.261005 L-Glutamine + 0.216753 L-Serine + 0.00793966 TPP + 0.00793966 Cu2+ + 0.113498 L-Methionine + 0.0282247 UTP + 0.00793966 Ca2+ + 0.0544956 L-Tryptophan + 0.176189 L-Phenylalanine + 41.257 H+ + 0.11104 L-Tyrosine + 0.056954 L-Cysteine + 0.00793966 Tetrahydrofolate + 0.00793966 Cl- + 0.34746 L-Leucine + 0.0147435 dATP + 0.00793966 Putrescine + 0.0819482 L-Histidine + 0.161028 L-Proline + 0.148326 L-Asparagine + 0.00793966 Co2+ + 0.307716 L-Valine + 0.186842 L-Threonine + 0.00793966 Calomide + 0.00793966 10-Formyltetrahydrofolate + 0.00793966 K+ + 0.00793966 Riboflavin + 0.0121313 dGTP + 0.00793966 Mg + 0.00793966 Spermidine + 0.270429 L-Isoleucine + 0.00793966 5-Methyltetrahydrofolate + 0.0121313 dCTP + 0.0147435 TTP + 0.00793966 Siroheme + 0.00180606 Bactoprenyl diphosphate + 0.00793966 Fe2+ + 0.00793966 fe3 + 0.00180606 tcam + 0.00793966 ACP + 0.00793966 2-Demethylmenaquinone 8 + 0.00793966 Menaquinone 8 + 0.00858713 phosphatidylethanolamine dioctadecanoyl + 0.00858713 Phosphatidylglycerol dioctadecanoyl + 0.00793966 Ubiquinone-8 + 0.00180606 Peptidoglycan polymer (n subunits) + 0.00180606 glycerol teichoic acid (n=45), linked, unsubstituted + 0.00180606 glycerol teichoic acid (n=45), linked, D-ala substituted + 0.00180606 glycerol teichoic acid (n=45), linked, glucose substituted + 0.00858713 Diisoheptadecanoylphosphatidylethanolamine + 0.00858713 Dianteisoheptadecanoylphosphatidylethanolamine + 0.00858713 Diisoheptadecanoylphosphatidylglycerol + 0.00858713 Dianteisoheptadecanoylphosphatidylglycerol + 0.00180606 Stearoyllipoteichoic acid (n=24), linked, unsubstituted + 0.00180606 Isoheptadecanoyllipoteichoic acid (n=24), linked, unsubstituted + 0.00180606 Anteisoheptadecanoyllipoteichoic acid (n=24), linked, unsubstituted + 0.00180606 Stearoyllipoteichoic acid (n=24), linked, glucose substituted + 0.00180606 Isoheptadecanoyllipoteichoic acid (n=24), linked, glucose substituted + 0.00180606 Anteisoheptadecanoyllipoteichoic acid (n=24), linked, glucose substituted + 0.00180606 Stearoyllipoteichoic acid (n=24), linked, N-acetyl-D-glucosamine + 0.00180606 Isoheptadecanoyllipoteichoic acid (n=24), linked, N-acetyl-D-glucosamine + 0.00180606 Anteisoheptadecanoyllipoteichoic acid (n=24), linked, N-acetyl-D-glucosamine + 0.00180606 Stearoyllipoteichoic acid (n=24), linked, D-alanine substituted + 0.00180606 Isoheptadecanoyllipoteichoic acid (n=24), linked, D-alanine substituted + 0.00180606 Anteisoheptadecanoyllipoteichoic acid (n=24), linked, D-alanine substituted + 0.00858713 Stearoylcardiolipin (B. subtilis) + 0.00858713 Isoheptadecanoylcardiolipin (B. subtilis) + 0.00858713 Anteisoheptadecanoylcardiolipin (B. subtilis) + Protein biosynthesis + DNA replication + RNA transcription => 45.354 H2O + 41.257 ADP + 41.2491 Phosphate + 0.184896 PPi + 0.00793966 Dimethylbenzimidazole + 0.00793966 Cobinamide + Biomass + 0.00793966 apo-ACP + 0.00722423 Peptidoglycan polymer (n-1 subunits)